One subsystem of Path2Models BMID000000141733, a genome-scale metabolic model of Chlamydia muridarum (strain MoPn / Nigg): 1 reaction and 1 gene.
The model assigns no subsystems; reactions are grouped by the KEGG pathway of their KEGG reaction, so a group may be only a fragment of its pathway. Arrows are two-way because the pipeline did not curate directions.

reaction | equation | compartment | EC | gene rule | PMID
L-glutamate:NAD+ oxidoreductase (deaminating) | H2O + NAD(+) + L-glutamate ⇌ H(+) + NADH(2-) + NH4(+) + 2-oxoglutarate | intracellular | 1.4.1.2, 1.4.1.3, 1.4.1.4 | TC_RS00030 | -

Subsystem: Taurine and hypotaurine metabolism